One subsystem of 1311.983 (emmamglass/PATHGENN), a genome-scale metabolic model of Streptococcus agalactiae: 3 reactions and 3 genes.
The model file names no subsystems; reactions are grouped by the subsystem or pathway that their identifiers have in BiGG, VMH, KEGG or MetaCyc, so a group may be only a fragment of its pathway.
The model names genes by KEGG entries, such as sag:SAG0994. These are probably homologs, not this organism's own genes.

1. 1D-myo-Inositol 1-phosphate phosphohydrolase, EC 3.1.3.25
   Inositol 1-phosphate + H2O => L-Inositol + Phosphate  (cytosol)
   Genes: sag:SAG0994

2. 1D-myo-Inositol 4-phosphate phosphohydrolase, EC 3.1.3.25
   Inositol 4-phosphate + H2O => Phosphate + L-Inositol  (cytosol)
   Genes: sag:SAG0994

3. scyllo-inositol:NADP+ oxidoreductase, EC 1.1.1.-, 1.1.1.371
   scyllo-Inositol + NADP <=> 2-Inosose + NADPH + H+  (cytosol)
   Genes: lhg:JMUB5056_0894 or sagm:BSA_16120

Genes: sag:SAG0994, lhg:JMUB5056_0894, sagm:BSA_16120

Subsystem: Inositol phosphate metabolism